# Secondary bile acid biosynthesis - Brucella pinnipedialis 6/566
KEGG pathway bpv00121
Organism: Brucella pinnipedialis 6/566 (Prokaryotes > Bacteria > Alphaproteobacteria > Brucella)
Projected from a reference pathway through KEGG orthologs, so not all of it need apply to this organism.
Class: Metabolism > Lipid metabolism

Genes:
DK65_2014: linear amide C-N hydrolase, choloylglycine hydrolase family protein [K01442; EC 3.5.1.24]
DK65_1879: short chain dehydrogenase family protein [K00076; EC 1.1.1.159]
hdhA (DK65_1880): 7-alpha-hydroxysteroid dehydrogenase [K00076; EC 1.1.1.159]
